# Carbon metabolism - Chlorella variabilis
KEGG pathway cvr01200
Organism: Chlorella variabilis (Eukaryotes > Plants > Green algae > Trebouxiophyceae)
Derived from the reference map by orthology, which does not show that the pathway is active here.
Class: Pathway map

Carbon metabolism is the most basic aspect of life. This map presents an overall view of central carbon metabolism, where the number of carbons is shown for each compound denoted by a circle, excluding a cofactor (CoA, CoM, THF, or THMPT) that is replaced by an asterisk. The map contains carbon utilization pathways of glycolysis (map00010), pentose phosphate pathway (map00030), and citrate cycle (map00020), and six known carbon fixation pathways (map00710 and map00720) as well as some pathways of methane metabolism (map00680). The six carbon fixation pathways are: (1) reductive pentose phosphate cycle (Calvin cycle) in plants and cyanobacteria that perform oxygenic photosynthesis, (2) reductive citrate cycle in photosynthetic green sulfur bacteria and some chemolithoautotrophs, (3) 3-hydroxypropionate bi-cycle in photosynthetic green nonsulfur bacteria, two variants of 4-hydroxybutyrate pathways in Crenarchaeota called (4) hydroxypropionate-hydroxybutyrate cycle and (5) dicarboxylate-hydroxybutyrate cycle, and (6) reductive acetyl-CoA pathway in methanogenic bacteria.

Reductive pentose phosphate cycle (Calvin cycle) (module M00165, complete in this genome):
(1) CO2 + D-Ribulose 1,5-bisphosphate => 3-Phospho-D-glycerate. D-Ribulose 1,5-bisphosphate + CO2 + H2O <=> 2 3-Phospho-D-glycerate (R00024, EC 4.1.1.39). Catalysed by ribulose-bisphosphate carboxylase large chain: rbcL (ChvaP_p029); ribulose-bisphosphate carboxylase small chain: CHLNCDRAFT_29368, CHLNCDRAFT_59545.
(2) 3-Phospho-D-glycerate <=> 3-Phospho-D-glyceroyl phosphate. ATP + 3-Phospho-D-glycerate <=> ADP + 3-Phospho-D-glyceroyl phosphate (R01512, EC 2.7.2.3). Catalysed by phosphoglycerate kinase: CHLNCDRAFT_29609, CHLNCDRAFT_48457.
(3) 3-Phospho-D-glyceroyl phosphate <=> D-Glyceraldehyde 3-phosphate. D-Glyceraldehyde 3-phosphate + Orthophosphate + NAD+ <=> 3-Phospho-D-glyceroyl phosphate + NADH + H+ (R01061, EC 1.2.1.12). Catalysed by glyceraldehyde 3-phosphate dehydrogenase (phosphorylating): CHLNCDRAFT_19087, CHLNCDRAFT_36383. Alternatively: D-Glyceraldehyde 3-phosphate + Orthophosphate + NADP+ <=> 3-Phospho-D-glyceroyl phosphate + NADPH + H+ (R01063, EC 1.2.1.13). Catalysed by glyceraldehyde-3-phosphate dehydrogenase (NADP+) (phosphorylating): CHLNCDRAFT_49269.
(4) D-Glyceraldehyde 3-phosphate <=> Glycerone phosphate (R01015, EC 5.3.1.1). Catalysed by triosephosphate isomerase (TIM): CHLNCDRAFT_36334, CHLNCDRAFT_56246.
(5) D-Glyceraldehyde 3-phosphate + Glycerone phosphate <=> D-Fructose 1,6-bisphosphate. D-Fructose 1,6-bisphosphate <=> Glycerone phosphate + D-Glyceraldehyde 3-phosphate (R01068, EC 4.1.2.13). Catalysed by fructose-bisphosphate aldolase, class I: CHLNCDRAFT_37179, CHLNCDRAFT_48836, CHLNCDRAFT_59826.
(6) D-Fructose 1,6-bisphosphate => D-Fructose 6-phosphate. D-Fructose 1,6-bisphosphate + H2O <=> D-Fructose 6-phosphate + Orthophosphate (R00762, EC 3.1.3.11). Catalysed by fructose-1,6-bisphosphatase I: CHLNCDRAFT_56257, CHLNCDRAFT_57654.
(7) D-Fructose 6-phosphate + D-Glyceraldehyde 3-phosphate <=> D-Erythrose 4-phosphate + D-Xylulose 5-phosphate (R01067, EC 2.2.1.1). Catalysed by transketolase: CHLNCDRAFT_48880.
(8) D-Erythrose 4-phosphate + Glycerone phosphate => Sedoheptulose 1,7-bisphosphate. Sedoheptulose 1,7-bisphosphate <=> Glycerone phosphate + D-Erythrose 4-phosphate (R01829, EC 4.1.2.13). Catalysed by fructose-bisphosphate aldolase, class I: CHLNCDRAFT_37179, CHLNCDRAFT_48836, CHLNCDRAFT_59826.
(9) From the product of step 7: D-Erythrose 4-phosphate + D-Fructose 6-phosphate <=> Sedoheptulose 7-phosphate + D-Glyceraldehyde 3-phosphate. Sedoheptulose 7-phosphate + D-Glyceraldehyde 3-phosphate <=> D-Erythrose 4-phosphate + D-Fructose 6-phosphate (R08575, EC 2.2.1.2). Catalysed by transaldolase: CHLNCDRAFT_134944, CHLNCDRAFT_59034.
(10) From the product of step 8: Sedoheptulose 1,7-bisphosphate => Sedoheptulose 7-phosphate. Sedoheptulose 1,7-bisphosphate + H2O <=> Sedoheptulose 7-phosphate + Orthophosphate (R01845, EC 3.1.3.37). Catalysed by sedoheptulose-bisphosphatase: CHLNCDRAFT_143119, CHLNCDRAFT_19601.
(11) Sedoheptulose 7-phosphate + D-Glyceraldehyde 3-phosphate <=> D-Ribose 5-phosphate + D-Xylulose 5-phosphate (R01641, EC 2.2.1.1). Catalysed by transketolase: CHLNCDRAFT_48880.
(12) D-Ribose 5-phosphate <=> D-Ribulose 5-phosphate (R01056, EC 5.3.1.6). Catalysed by ribose 5-phosphate isomerase A: CHLNCDRAFT_141332, CHLNCDRAFT_34303.
(13) From the product of step 11: D-Xylulose 5-phosphate <=> D-Ribulose 5-phosphate. D-Ribulose 5-phosphate <=> D-Xylulose 5-phosphate (R01529, EC 5.1.3.1). Catalysed by ribulose-phosphate 3-epimerase: CHLNCDRAFT_48415, CHLNCDRAFT_56033.
(14) D-Ribulose 5-phosphate => D-Ribulose 1,5-bisphosphate. ATP + D-Ribulose 5-phosphate <=> ADP + D-Ribulose 1,5-bisphosphate (R01523, EC 2.7.1.19). Catalysed by phosphoribulokinase: CHLNCDRAFT_31168.

Glycolysis (Embden-Meyerhof pathway), glucose => pyruvate (module M00001, complete in this genome):
(1) alpha-D-Glucose => alpha-D-Glucose 6-phosphate. ATP + alpha-D-Glucose <=> ADP + alpha-D-Glucose 6-phosphate (R01786, EC 2.7.1.1). Catalysed by hexokinase: CHLNCDRAFT_135795.
(2) alpha-D-Glucose 6-phosphate <=> D-Fructose 6-phosphate (R13199, EC 5.3.1.9). Catalysed by glucose-6-phosphate isomerase: CHLNCDRAFT_135927, CHLNCDRAFT_138008.
(3) D-Fructose 6-phosphate => D-Fructose 1,6-bisphosphate. ATP + D-Fructose 6-phosphate <=> ADP + D-Fructose 1,6-bisphosphate (R00756, EC 2.7.1.11). Catalysed by 6-phosphofructokinase 1: CHLNCDRAFT_145205, CHLNCDRAFT_29590, CHLNCDRAFT_29926.
(4) D-Fructose 1,6-bisphosphate <=> Glycerone phosphate + D-Glyceraldehyde 3-phosphate. Reaction R01068 (CHLNCDRAFT_37179, CHLNCDRAFT_48836, CHLNCDRAFT_59826), as in step 5 of module M00165.
(5) Glycerone phosphate <=> D-Glyceraldehyde 3-phosphate. Reaction R01015 (CHLNCDRAFT_36334, CHLNCDRAFT_56246), as in step 4 of module M00165.
(6) D-Glyceraldehyde 3-phosphate <=> 3-Phospho-D-glyceroyl phosphate. Reaction R01061 (CHLNCDRAFT_19087, CHLNCDRAFT_36383), as in step 3 of module M00165. Alternatively: Reaction R01063 (CHLNCDRAFT_49269), as in step 3 of module M00165.
(7) 3-Phospho-D-glyceroyl phosphate <=> 3-Phospho-D-glycerate. Reaction R01512 (CHLNCDRAFT_29609, CHLNCDRAFT_48457), as in step 2 of module M00165.
(8) 3-Phospho-D-glycerate <=> 2-Phospho-D-glycerate. 2-Phospho-D-glycerate <=> 3-Phospho-D-glycerate (R01518, EC 5.4.2.12). Catalysed by 2,3-bisphosphoglycerate-independent phosphoglycerate mutase: CHLNCDRAFT_36359, CHLNCDRAFT_36362.
(9) 2-Phospho-D-glycerate <=> Phosphoenolpyruvate. 2-Phospho-D-glycerate <=> Phosphoenolpyruvate + H2O (R00658, EC 4.2.1.11). Catalysed by enolase 1/2/3: CHLNCDRAFT_136652.
(10) Phosphoenolpyruvate => Pyruvate. ATP + Pyruvate <=> ADP + Phosphoenolpyruvate (R00200, EC 2.7.1.40). Catalysed by pyruvate kinase: CHLNCDRAFT_143690, CHLNCDRAFT_30037, CHLNCDRAFT_34199, CHLNCDRAFT_34881, CHLNCDRAFT_36508.

C4-dicarboxylic acid cycle, NADP - malic enzyme type (module M00172, complete in this genome):
(1) Phosphoenolpyruvate => Oxaloacetate. Orthophosphate + Oxaloacetate <=> H2O + Phosphoenolpyruvate + CO2 (R00345, EC 4.1.1.31). Catalysed by phosphoenolpyruvate carboxylase: CHLNCDRAFT_37051, CHLNCDRAFT_58769.
(2) Oxaloacetate <=> (S)-Malate. (S)-Malate + NADP+ <=> Oxaloacetate + NADPH + H+ (R00343, EC 1.1.1.82). Catalysed by malate dehydrogenase (NADP+): CHLNCDRAFT_29326.
(3) (S)-Malate <=> Pyruvate + CO2. (S)-Malate + NADP+ <=> Pyruvate + CO2 + NADPH + H+ (R00216, EC 1.1.1.40). Catalysed by malate dehydrogenase (oxaloacetate-decarboxylating)(NADP+): CHLNCDRAFT_140591, CHLNCDRAFT_35453.
(4) Pyruvate => Phosphoenolpyruvate. ATP + Pyruvate + Orthophosphate <=> AMP + Phosphoenolpyruvate + Diphosphate (R00206, EC 2.7.9.1). Catalysed by pyruvate, orthophosphate dikinase: CHLNCDRAFT_141269.

Serine biosynthesis, glycerate-3P => serine (module M00020, complete in this genome):
(1) 3-Phospho-D-glycerate => 3-Phosphonooxypyruvate. 3-Phospho-D-glycerate + NAD+ <=> 3-Phosphonooxypyruvate + NADH + H+ (R01513, EC 1.1.1.95). Catalysed by D-3-phosphoglycerate dehydrogenase / 2-oxoglutarate reductase: CHLNCDRAFT_56437.
(2) 3-Phosphonooxypyruvate => O-Phospho-L-serine. O-Phospho-L-serine + 2-Oxoglutarate <=> 3-Phosphonooxypyruvate + L-Glutamate (R04173, EC 2.6.1.52). Catalysed by phosphoserine aminotransferase: CHLNCDRAFT_142929.
(3) O-Phospho-L-serine => L-Serine. O-Phospho-L-serine + H2O <=> L-Serine + Orthophosphate (R00582, EC 3.1.3.3). Catalysed by phosphoserine phosphatase: CHLNCDRAFT_51173.

Propanoyl-CoA metabolism, propanoyl-CoA => succinyl-CoA (module M00741, complete in this genome):
(1) Propanoyl-CoA => (S)-Methylmalonyl-CoA. ATP + Propanoyl-CoA + HCO3- <=> ADP + Orthophosphate + (S)-Methylmalonyl-CoA (R01859, EC 6.4.1.3). Catalysed by propionyl-CoA carboxylase alpha subunit: CHLNCDRAFT_55993; propionyl-CoA carboxylase beta subunit: CHLNCDRAFT_56212.
(2) (S)-Methylmalonyl-CoA => (R)-Methylmalonyl-CoA. (R)-Methylmalonyl-CoA <=> (S)-Methylmalonyl-CoA (R02765, EC 5.1.99.1). Catalysed by methylmalonyl-CoA/ethylmalonyl-CoA epimerase: CHLNCDRAFT_24730.
(3) (R)-Methylmalonyl-CoA <=> Succinyl-CoA (R00833, EC 5.4.99.2). Catalysed by methylmalonyl-CoA mutase: CHLNCDRAFT_18280.

Cysteine biosynthesis, serine => cysteine (module M00021, complete in this genome):
(1) L-Serine => O-Acetyl-L-serine. L-Serine + Acetyl-CoA <=> O-Acetyl-L-serine + CoA (R00586, EC 2.3.1.30). Catalysed by serine O-acetyltransferase: CHLNCDRAFT_27053, CHLNCDRAFT_35524.
(2) O-Acetyl-L-serine + Hydrogen sulfide => L-Cysteine. O-Acetyl-L-serine + Hydrogen sulfide <=> L-Cysteine + Acetate (R00897, EC 2.5.1.47). Catalysed by cysteine synthase: CHLNCDRAFT_10178, CHLNCDRAFT_137718, CHLNCDRAFT_140033, CHLNCDRAFT_145435, CHLNCDRAFT_27694, CHLNCDRAFT_57054.

Photorespiration (module M00532, partly present):
(1) D-Ribulose 1,5-bisphosphate => 2-Phosphoglycolate + 3-Phospho-D-glycerate. D-Ribulose 1,5-bisphosphate + Oxygen <=> 3-Phospho-D-glycerate + 2-Phosphoglycolate (R03140, EC 4.1.1.39). Catalysed by ribulose-bisphosphate carboxylase large chain: rbcL; ribulose-bisphosphate carboxylase small chain: CHLNCDRAFT_29368, CHLNCDRAFT_59545.
(2) 2-Phosphoglycolate => Glycolate. 2-Phosphoglycolate + H2O <=> Glycolate + Orthophosphate (R01334, EC 3.1.3.18). Catalysed by phosphoglycolate phosphatase: CHLNCDRAFT_24143, CHLNCDRAFT_58743.
(3) Glycolate + Oxygen <=> Glyoxylate + Hydrogen peroxide (R00475, EC 1.1.3.15). Catalysed by (S)-2-hydroxy-acid oxidase: CHLNCDRAFT_16948.
(4) Hydrogen peroxide => Oxygen. 2 Hydrogen peroxide <=> Oxygen + 2 H2O (R00009, EC 1.11.1.6). Catalysed by catalase: CHLNCDRAFT_57817.
(5) From the product of step 3: Glyoxylate + L-Glutamate => 2-Oxoglutarate + Glycine. Glycine + 2-Oxoglutarate <=> Glyoxylate + L-Glutamate (R00372, EC 2.6.1.4, 2.6.1.44). Catalysed by alanine-glyoxylate transaminase / (R)-3-amino-2-methylpropionate-pyruvate transaminase: CHLNCDRAFT_143782; alanine-glyoxylate transaminase / serine-glyoxylate transaminase / serine-pyruvate transaminase: CHLNCDRAFT_29321, CHLNCDRAFT_33614, CHLNCDRAFT_48400; glutamate--glyoxylate aminotransferase: CHLNCDRAFT_57929.
Alternative to step 5: Glyoxylate => Glycine. L-Alanine + Glyoxylate <=> Pyruvate + Glycine (R00369, EC 2.6.1.44). Catalysed by alanine-glyoxylate transaminase / (R)-3-amino-2-methylpropionate-pyruvate transaminase: CHLNCDRAFT_143782; alanine-glyoxylate transaminase / serine-glyoxylate transaminase / serine-pyruvate transaminase: CHLNCDRAFT_29321, CHLNCDRAFT_33614, CHLNCDRAFT_48400; glutamate--glyoxylate aminotransferase: CHLNCDRAFT_57929.
(6) Glycine => L-Serine. 5,10-Methylenetetrahydrofolate + Glycine + H2O <=> Tetrahydrofolate + L-Serine (R00945, EC 2.1.2.1). Catalysed by glycine hydroxymethyltransferase: CHLNCDRAFT_35692, CHLNCDRAFT_37570, CHLNCDRAFT_56614.
(7) L-Serine + Glyoxylate <=> Hydroxypyruvate + Glycine (R00588, EC 2.6.1.45). Catalysed by alanine-glyoxylate transaminase / serine-glyoxylate transaminase / serine-pyruvate transaminase: CHLNCDRAFT_29321, CHLNCDRAFT_33614, CHLNCDRAFT_48400.
(8) Hydroxypyruvate => D-Glycerate. D-Glycerate + NAD+ <=> Hydroxypyruvate + NADH + H+ (R01388, EC 1.1.1.29). Catalysed by glycerate dehydrogenase: CHLNCDRAFT_33616. Alternatively: D-Glycerate + NADP+ <=> Hydroxypyruvate + NADPH + H+ (R01392, EC 1.1.1.79). Catalysed by glyoxylate/succinic semialdehyde reductase: CHLNCDRAFT_133685.
(9) D-Glycerate => 3-Phospho-D-glycerate. ATP + D-Glycerate <=> ADP + 3-Phospho-D-glycerate (R01514, EC 2.7.1.31). Catalysed by D-glycerate 3-kinase: CHLNCDRAFT_30404.
(10) From the product of step 7: Glycine => Ammonia. Glycine + Tetrahydrofolate + NAD+ <=> 5,10-Methylenetetrahydrofolate + Ammonia + CO2 + NADH + H+ (R01221, EC 1.4.1.27). Catalysed by dihydrolipoyl dehydrogenase: CHLNCDRAFT_48339, CHLNCDRAFT_58327; glycine cleavage system T protein (aminomethyltransferase): CHLNCDRAFT_30552; glycine cleavage system H protein: CHLNCDRAFT_32297.

Pentose phosphate pathway (Pentose phosphate cycle) (module M00004, partly present):
(1) beta-D-Glucose 6-phosphate => D-Glucono-1,5-lactone 6-phosphate. beta-D-Glucose 6-phosphate + NADP+ <=> D-Glucono-1,5-lactone 6-phosphate + NADPH + H+ (R02736, EC 1.1.1.363, 1.1.1.49). Catalysed by glucose-6-phosphate 1-dehydrogenase: CHLNCDRAFT_134643, CHLNCDRAFT_36395. Alternatively: beta-D-Glucose 6-phosphate + NAD+ <=> D-Glucono-1,5-lactone 6-phosphate + NADH + H+ (R10907, EC 1.1.1.363). Catalysed by glucose-6-phosphate 1-dehydrogenase: CHLNCDRAFT_134643, CHLNCDRAFT_36395.
(2) D-Glucono-1,5-lactone 6-phosphate => 6-Phospho-D-gluconate. D-Glucono-1,5-lactone 6-phosphate + H2O <=> 6-Phospho-D-gluconate (R02035, EC 3.1.1.31). Catalysed by 6-phosphogluconolactonase: CHLNCDRAFT_36534, CHLNCDRAFT_50406.
(3) 6-Phospho-D-gluconate => D-Ribulose 5-phosphate. Reaction R01528 or R10221. No gene is listed for this step.
(4) D-Ribulose 5-phosphate <=> D-Xylulose 5-phosphate. Reaction R01529 (CHLNCDRAFT_48415, CHLNCDRAFT_56033), as in step 13 of module M00165.
(5) From the product of step 3: D-Ribulose 5-phosphate <=> D-Ribose 5-phosphate. Reaction R01056 (CHLNCDRAFT_141332, CHLNCDRAFT_34303), as in step 12 of module M00165.
(6) D-Ribose 5-phosphate + D-Xylulose 5-phosphate <=> Sedoheptulose 7-phosphate + D-Glyceraldehyde 3-phosphate. Reaction R01641 (CHLNCDRAFT_48880), as in step 11 of module M00165.
(7) Sedoheptulose 7-phosphate + D-Glyceraldehyde 3-phosphate <=> D-Erythrose 4-phosphate + D-Fructose 6-phosphate. Reaction R08575 (CHLNCDRAFT_134944, CHLNCDRAFT_59034), as in step 9 of module M00165.
(8) D-Erythrose 4-phosphate + D-Xylulose 5-phosphate <=> D-Fructose 6-phosphate + D-Glyceraldehyde 3-phosphate. Reaction R01067 (CHLNCDRAFT_48880), as in step 7 of module M00165.
(9) D-Fructose 6-phosphate <=> alpha-D-Glucose 6-phosphate. Reaction R13199 (CHLNCDRAFT_135927, CHLNCDRAFT_138008), as in step 2 of module M00001.
(10) alpha-D-Glucose 6-phosphate <=> beta-D-Glucose 6-phosphate (R02739, EC 5.3.1.9). Catalysed by glucose-6-phosphate isomerase: CHLNCDRAFT_135927, CHLNCDRAFT_138008.

Citrate cycle (TCA cycle, Krebs cycle) (module M00009, partly present):
(1) Acetyl-CoA + Oxaloacetate <=> Citrate. Citrate + CoA <=> Acetyl-CoA + H2O + Oxaloacetate (R00351, EC 2.3.3.1). Catalysed by citrate synthase: CHLNCDRAFT_142756, CHLNCDRAFT_36371.
(2) Citrate => Isocitrate. Reaction R01325 then R01900 or R01324. No gene is listed for this step.
(3) Isocitrate => 2-Oxoglutarate. Isocitrate + NADP+ <=> Oxalosuccinate + NADPH + H+ (R01899, EC 1.1.1.42). Catalysed by isocitrate dehydrogenase: CHLNCDRAFT_55969. Then: Oxalosuccinate <=> 2-Oxoglutarate + CO2 (R00268, EC 1.1.1.42). Catalysed by isocitrate dehydrogenase: CHLNCDRAFT_55969. Alternatively: Isocitrate + NADP+ <=> 2-Oxoglutarate + CO2 + NADPH + H+ (R00267, EC 1.1.1.42). Catalysed by isocitrate dehydrogenase: CHLNCDRAFT_55969. Alternatively: Isocitrate + NAD+ <=> 2-Oxoglutarate + CO2 + NADH + H+ (R00709, EC 1.1.1.41). Catalysed by isocitrate dehydrogenase (NAD+): CHLNCDRAFT_34882.
(4) 2-Oxoglutarate + Enzyme N6-(lipoyl)lysine => [Dihydrolipoyllysine-residue succinyltransferase] S-succinyldihydrolipoyllysine. 2-Oxoglutarate + Thiamin diphosphate <=> 3-Carboxy-1-hydroxypropyl-ThPP + CO2 (R00621, EC 1.2.4.2). Catalysed by 2-oxoglutarate dehydrogenase E1 component: CHLNCDRAFT_57427. Then: 3-Carboxy-1-hydroxypropyl-ThPP + Enzyme N6-(lipoyl)lysine <=> [Dihydrolipoyllysine-residue succinyltransferase] S-succinyldihydrolipoyllysine + Thiamin diphosphate (R03316, EC 1.2.4.2). Catalysed by 2-oxoglutarate dehydrogenase E1 component: CHLNCDRAFT_57427. Alternatively: 2-Oxoglutarate + Enzyme N6-(lipoyl)lysine <=> [Dihydrolipoyllysine-residue succinyltransferase] S-succinyldihydrolipoyllysine + CO2 (R01700, EC 1.2.4.2). Catalysed by 2-oxoglutarate dehydrogenase E1 component: CHLNCDRAFT_57427.
(5) [Dihydrolipoyllysine-residue succinyltransferase] S-succinyldihydrolipoyllysine => Succinyl-CoA + Enzyme N6-(dihydrolipoyl)lysine. Succinyl-CoA + Enzyme N6-(dihydrolipoyl)lysine <=> CoA + [Dihydrolipoyllysine-residue succinyltransferase] S-succinyldihydrolipoyllysine (R02570, EC 2.3.1.61). Catalysed by 2-oxoglutarate dehydrogenase E2 component (dihydrolipoamide succinyltransferase): CHLNCDRAFT_48552.
(6) Enzyme N6-(dihydrolipoyl)lysine => Enzyme N6-(lipoyl)lysine. Enzyme N6-(dihydrolipoyl)lysine + NAD+ <=> Enzyme N6-(lipoyl)lysine + NADH + H+ (R07618, EC 1.8.1.4). Catalysed by dihydrolipoyl dehydrogenase: CHLNCDRAFT_48339, CHLNCDRAFT_58327.
(7) Succinyl-CoA <=> Succinate. GTP + Succinate + CoA <=> GDP + Orthophosphate + Succinyl-CoA (R00432, EC 6.2.1.4). Catalysed by succinyl-CoA synthetase alpha subunit: CHLNCDRAFT_141133; succinyl-CoA synthetase beta subunit: CHLNCDRAFT_139908. Alternatively: ITP + Succinate + CoA <=> IDP + Orthophosphate + Succinyl-CoA (R00727, EC 6.2.1.4). Catalysed by succinyl-CoA synthetase alpha subunit: CHLNCDRAFT_141133; succinyl-CoA synthetase beta subunit: CHLNCDRAFT_139908.
(8) Succinate <=> Fumarate. Quinone + Succinate <=> Hydroquinone + Fumarate (R02164, EC 1.3.5.1). Catalysed by succinate dehydrogenase (ubiquinone) flavoprotein subunit: CHLNCDRAFT_56196; succinate dehydrogenase (ubiquinone) iron-sulfur subunit: CHLNCDRAFT_22638; succinate dehydrogenase (ubiquinone) membrane anchor subunit: CHLNCDRAFT_141411.
(9) Fumarate <=> (S)-Malate. (S)-Malate <=> Fumarate + H2O (R01082, EC 4.2.1.2). Catalysed by fumarate hydratase, class II: CHLNCDRAFT_34079.
(10) (S)-Malate <=> Oxaloacetate. (S)-Malate + NAD+ <=> Oxaloacetate + NADH + H+ (R00342, EC 1.1.1.37). Catalysed by malate dehydrogenase: CHLNCDRAFT_32420; malate dehydrogenase: CHLNCDRAFT_18230, CHLNCDRAFT_59566, CHLNCDRAFT_59812.

C4-dicarboxylic acid cycle, NAD - malic enzyme type (module M00171, partly present):
(1) Phosphoenolpyruvate => Oxaloacetate. Reaction R00345 (CHLNCDRAFT_37051, CHLNCDRAFT_58769), as in step 1 of module M00172.
(2) Oxaloacetate <=> L-Aspartate. L-Aspartate + 2-Oxoglutarate <=> Oxaloacetate + L-Glutamate (R00355, EC 2.6.1.1). Catalysed by aspartate aminotransferase, cytoplasmic: CHLNCDRAFT_59799.
(3) L-Aspartate <=> Oxaloacetate. Reaction R00355 (CHLNCDRAFT_59799), as in step 2 of module M00171.
(4) Oxaloacetate <=> (S)-Malate. Reaction R00342 (CHLNCDRAFT_32420, CHLNCDRAFT_18230, CHLNCDRAFT_59566, CHLNCDRAFT_59812), as in step 10 of module M00009.
(5) (S)-Malate <=> Pyruvate. (S)-Malate + NAD+ <=> Pyruvate + CO2 + NADH + H+ (R00214, EC 1.1.1.39). Catalysed by malate dehydrogenase (decarboxylating): CHLNCDRAFT_136414.
(6) Pyruvate <=> L-Alanine. L-Alanine + 2-Oxoglutarate <=> Pyruvate + L-Glutamate (R00258, EC 2.6.1.2). Catalysed by alanine transaminase: CHLNCDRAFT_29318; glutamate--glyoxylate aminotransferase: CHLNCDRAFT_57929.
(7) L-Alanine <=> Pyruvate. Reaction R00258 (CHLNCDRAFT_29318, CHLNCDRAFT_57929), as in step 6 of module M00171.
(8) Pyruvate => Phosphoenolpyruvate. Reaction R00206 (CHLNCDRAFT_141269), as in step 4 of module M00172.

Malonate semialdehyde pathway, propanoyl-CoA => acetyl-CoA (module M00013, partly present):
(1) Propanoyl-CoA => Propenoyl-CoA. Propanoyl-CoA + Oxygen <=> Propenoyl-CoA + Hydrogen peroxide (R12356, EC 1.3.3.6). Catalysed by acyl-CoA oxidase: CHLNCDRAFT_135324, CHLNCDRAFT_135478, CHLNCDRAFT_24792, CHLNCDRAFT_36152, CHLNCDRAFT_59273.
(2) Propenoyl-CoA => 3-Hydroxypropionyl-CoA. Reaction R03045. No gene is listed for this step.
(3) 3-Hydroxypropionyl-CoA => 3-Hydroxypropanoate. 3-Hydroxypropanoate + CoA <=> 3-Hydroxypropionyl-CoA + H2O (R03158, EC 3.1.2.4). Catalysed by 3-hydroxyisobutyryl-CoA hydrolase: CHLNCDRAFT_140853.
(4) 3-Hydroxypropanoate => 3-Oxopropanoate. Reaction R01608. No gene is listed for this step.
(5) 3-Oxopropanoate => Acetyl-CoA. 3-Oxopropanoate + CoA + NAD+ <=> Acetyl-CoA + CO2 + NADH + H+ (R00705, EC 1.2.1.18, 1.2.1.27). Catalysed by malonate-semialdehyde dehydrogenase (acetylating) / methylmalonate-semialdehyde dehydrogenase: CHLNCDRAFT_48751. Alternatively: 3-Oxopropanoate + CoA + NADP+ <=> Acetyl-CoA + CO2 + NADPH + H+ (R00706, EC 1.2.1.18). Catalysed by malonate-semialdehyde dehydrogenase (acetylating) / methylmalonate-semialdehyde dehydrogenase: CHLNCDRAFT_48751.

Glycine cleavage system (module M00621, partly present):
(1) Glycine + Lipoylprotein => [Protein]-S8-aminomethyldihydrolipoyllysine + CO2. Reaction R03425. No gene is listed for this step.
(2) [Protein]-S8-aminomethyldihydrolipoyllysine + Tetrahydrofolate <=> Dihydrolipoylprotein + 5,10-Methylenetetrahydrofolate + Ammonia (R04125, EC 2.1.2.10). Catalysed by glycine cleavage system T protein (aminomethyltransferase): CHLNCDRAFT_30552.
(3) Dihydrolipoylprotein => Lipoylprotein. Dihydrolipoylprotein + NAD+ <=> Lipoylprotein + NADH + H+ (R03815, EC 1.8.1.4). Catalysed by dihydrolipoyl dehydrogenase: CHLNCDRAFT_48339, CHLNCDRAFT_58327.
(4) From the substrate of step 2: Glycine + Tetrahydrofolate => Ammonia + 5,10-Methylenetetrahydrofolate. Reaction R01221 (CHLNCDRAFT_48339, CHLNCDRAFT_58327, CHLNCDRAFT_30552, CHLNCDRAFT_32297), as in step 10 of module M00532.

Further reactions:
Acetyl-CoA => Malonyl-CoA. ATP + Acetyl-CoA + HCO3- <=> ADP + Orthophosphate + Malonyl-CoA (R00742, EC 6.4.1.2). Catalysed by acetyl-CoA carboxylase, biotin carboxylase subunit: CHLNCDRAFT_140567; acetyl-CoA carboxylase carboxyl transferase subunit alpha: CHLNCDRAFT_36222; acetyl-CoA carboxylase carboxyl transferase subunit beta: accD (ChvaP_p002); acetyl-CoA carboxylase biotin carboxyl carrier protein: CHLNCDRAFT_142410.
Succinate semialdehyde <=> 4-Hydroxybutanoic acid. 4-Hydroxybutanoic acid + NADP+ <=> Succinate semialdehyde + H+ + NADPH (R09281, EC 1.1.1.-). Catalysed by glyoxylate/succinic semialdehyde reductase: CHLNCDRAFT_133685.
Acetoacetyl-CoA <=> Acetyl-CoA. 2 Acetyl-CoA <=> CoA + Acetoacetyl-CoA (R00238, EC 2.3.1.9). Catalysed by acetyl-CoA C-acetyltransferase: CHLNCDRAFT_27161.
(2S)-Ethylmalonyl-CoA <=> (2R)-Ethylmalonyl-CoA (R09979, EC 5.1.99.1). Catalysed by methylmalonyl-CoA/ethylmalonyl-CoA epimerase: CHLNCDRAFT_24730.
Pyruvate => Oxaloacetate. ATP + Pyruvate + HCO3- <=> ADP + Orthophosphate + Oxaloacetate (R00344, EC 6.4.1.1). Catalysed by pyruvate carboxylase: CHLNCDRAFT_138936.
Acetate => Acetyl-CoA. ATP + Acetate + CoA <=> AMP + Diphosphate + Acetyl-CoA (R00235, EC 6.2.1.1). Catalysed by acetyl-CoA synthetase: CHLNCDRAFT_26010, CHLNCDRAFT_32259, CHLNCDRAFT_56405.
5,10-Methylenetetrahydrofolate => 5-Methyltetrahydrofolate. 5-Methyltetrahydrofolate + NAD+ <=> 5,10-Methylenetetrahydrofolate + NADH + H+ (R07168, EC 1.5.1.54). Catalysed by methylenetetrahydrofolate reductase (NADH): CHLNCDRAFT_33591.
Oxaloacetate => Phosphoenolpyruvate. ATP + Oxaloacetate <=> ADP + Phosphoenolpyruvate + CO2 (R00341, EC 4.1.1.49). Catalysed by phosphoenolpyruvate carboxykinase (ATP): CHLNCDRAFT_139487, CHLNCDRAFT_49080, CHLNCDRAFT_56532.
D-Ribose 5-phosphate <=> 5-Phospho-alpha-D-ribose 1-diphosphate. ATP + D-Ribose 5-phosphate <=> AMP + 5-Phospho-alpha-D-ribose 1-diphosphate (R01049, EC 2.7.6.1). Catalysed by ribose-phosphate pyrophosphokinase: CHLNCDRAFT_31270.
2-Oxoglutarate <=> L-Glutamate. L-Glutamate + NADP+ + H2O <=> 2-Oxoglutarate + Ammonia + NADPH + H+ (R00248, EC 1.4.1.3). Catalysed by glutamate dehydrogenase (NAD(P)+): CHLNCDRAFT_31314, CHLNCDRAFT_34336.
(S)-Malate <=> Acetyl-CoA + Glyoxylate. (S)-Malate + CoA <=> Acetyl-CoA + H2O + Glyoxylate (R00472, EC 2.3.3.9). Catalysed by malate synthase: CHLNCDRAFT_133175.
Pyruvate => Acetyl-CoA. Pyruvate + CoA + NAD+ <=> Acetyl-CoA + CO2 + NADH + H+ (R00209, EC 1.2.1.104). Catalysed by pyruvate dehydrogenase E1 component subunit alpha: CHLNCDRAFT_141042, CHLNCDRAFT_32109, CHLNCDRAFT_56254; pyruvate dehydrogenase E1 component subunit beta: CHLNCDRAFT_48843, CHLNCDRAFT_59713; dihydrolipoyl dehydrogenase: CHLNCDRAFT_48339, CHLNCDRAFT_58327; pyruvate dehydrogenase E2 component (dihydrolipoyllysine-residue acetyltransferase): CHLNCDRAFT_137866, CHLNCDRAFT_48412.
Butanoyl-CoA => Crotonoyl-CoA. Butanoyl-CoA + FAD <=> FADH2 + Crotonoyl-CoA (R01175, EC 1.3.3.6). Catalysed by acyl-CoA oxidase: CHLNCDRAFT_135324, CHLNCDRAFT_135478, CHLNCDRAFT_24792, CHLNCDRAFT_36152, CHLNCDRAFT_59273.
(S)-3-Hydroxybutanoyl-CoA <=> Acetoacetyl-CoA. (S)-3-Hydroxybutanoyl-CoA + NADP+ <=> Acetoacetyl-CoA + NADPH + H+ (R01976, EC 1.1.1.157). Catalysed by 3-hydroxybutyryl-CoA dehydrogenase: CHLNCDRAFT_35480.
D-Glyceraldehyde 3-phosphate => 3-Phospho-D-glycerate. D-Glyceraldehyde 3-phosphate + NADP+ + H2O <=> 3-Phospho-D-glycerate + NADPH + H+ (R01058, EC 1.2.1.9). Catalysed by glyceraldehyde-3-phosphate dehydrogenase (NADP+): CHLNCDRAFT_37743.
2-Oxoglutarate => Succinyl-CoA. 2-Oxoglutarate + CoA + NAD+ <=> Succinyl-CoA + CO2 + NADH + H+ (R08549, EC 1.2.1.105). Catalysed by 2-oxoglutarate dehydrogenase E1 component: CHLNCDRAFT_57427; dihydrolipoyl dehydrogenase: CHLNCDRAFT_48339, CHLNCDRAFT_58327; 2-oxoglutarate dehydrogenase E2 component (dihydrolipoamide succinyltransferase): CHLNCDRAFT_48552.
alpha-D-Glucose 6-phosphate <=> beta-D-Fructose 6-phosphate (R02740, EC 5.3.1.9). Catalysed by glucose-6-phosphate isomerase: CHLNCDRAFT_135927, CHLNCDRAFT_138008.
L-Serine => Ammonia + Pyruvate. L-Serine <=> Pyruvate + Ammonia (R00220, EC 4.3.1.19). Catalysed by threonine dehydratase: CHLNCDRAFT_137280, CHLNCDRAFT_25383, CHLNCDRAFT_7647.
Formaldehyde => Formate. S-(Hydroxymethyl)glutathione + NAD+ <=> S-Formylglutathione + NADH + H+ (R06983, EC 1.1.1.284). Catalysed by S-(hydroxymethyl)glutathione dehydrogenase / alcohol dehydrogenase: CHLNCDRAFT_133453.
Links beta-D-Glucose and D-Glucono-1,5-lactone. beta-D-Glucose + NAD+ <=> D-Glucono-1,5-lactone + NADH + H+ (R01520, EC 1.1.1.47). Catalysed by glucose 1-dehydrogenase: CHLNCDRAFT_34782.
Links beta-D-Glucose and D-Glucono-1,5-lactone. beta-D-Glucose + NADP+ <=> D-Glucono-1,5-lactone + NADPH + H+ (R01521, EC 1.1.1.47). Catalysed by glucose 1-dehydrogenase: CHLNCDRAFT_34782.

Modules complete in this genome:
Serine biosynthesis, glycerate-3P => serine (M00020)
Cysteine biosynthesis, serine => cysteine (M00021)
Glycolysis, core module involving three-carbon compounds (M00002)
PRPP biosynthesis, ribose-5P => PRPP (M00005)
Glycolysis (Embden-Meyerhof pathway), glucose => pyruvate (M00001)
Pentose phosphate pathway, non-oxidative phase, fructose-6P => ribose-5P (M00007)
C4-dicarboxylic acid cycle, NADP - malic enzyme type (M00172)
Propanoyl-CoA metabolism, propanoyl-CoA => succinyl-CoA (M00741)
CAM (Crassulacean acid metabolism), dark (M00168)
Pyruvate oxidation, pyruvate => acetyl-CoA (M00307)
Reductive pentose phosphate cycle (Calvin cycle) (M00165)
CAM (Crassulacean acid metabolism), light (M00169)
